De Novo Triacylglycerol Biosynthesis TG(20:0/16:1(9Z)/22:0) (SMP0019045, PW019920)

Organism: Homo sapiens
Category: Metabolite Pathway / Metabolic

Summary:
A triglyceride (TG, triacylglycerol, TAG, or triacylglyceride) is an ester derived from glycerol and three fatty acids. Triglycerides are the main constituents of body fat in humans and other animals, as well as vegetable fat. They are also present in the blood to enable the bidirectional transference of adipose fat and blood glucose from the liver, and are a major component of human skin oils. (Wikipedia) De novo biosynthesis of triglycerides is also known as the phosphatidic acid pathway, and it is mainly associated with the liver and adipose tissue. All membrane-localized enzymes are coloured dark green in the image. First, dihydroxyacetone phosphate (or glycerone phosphate) from glycolysis is used by the cytosolic enzyme glycerol-3-phosphate dehydrogenase [NAD(+)] to synthesize sn-glycerol 3-phosphate. Second, the mitochondrial outer membrane enzyme glycerol-3-phosphate acyltransferase esterifies an acyl-group to the sn-1 position of sn-glycerol 3-phosphate to form 1-acyl-sn-glycerol 3-phosphate (lysophosphatidic acid or LPA). The next three steps are localized to the endoplasmic reticulum membrane. The enzyme 1-acyl-sn-glycerol-3-phosphate acyltransferase converts LPA into phosphatidic acid (1,2-diacyl-sn-glycerol 3-phosphate) by esterifying an acyl-group to the sn-2 position of the glycerol backbone. Next, magnesium-dependent phosphatidate phosphatase catalyzes the conversion of phosphatidic acid into diacylglycerol. Last, the enzyme diacylglycerol O-acyltransferase synthesizes triacylglycerol from diacylglycerol and a fatty acyl-CoA.

Reactions and transport:
1. NADH + Dihydroxyacetone phosphate + Hydrogen Ion => NAD + Glycerol 3-phosphate; catalysed by Glycerol-3-phosphate dehydrogenase [NAD(+)], cytoplasmic (GPD1)
2. Eicosanoyl-CoA + Glycerol 3-phosphate => Coenzyme A + LPA(20:0/0:0); catalysed by Glycerol-3-phosphate acyltransferase 1, mitochondrial (GPAM)
3. LPA(20:0/0:0) + Palmitoleyl-CoA => Coenzyme A + PA(20:0/16:1(9Z)); catalysed by 1-acyl-sn-glycerol-3-phosphate acyltransferase alpha (AGPAT1)
4. PA(20:0/16:1(9Z)) + Water => DG(20:0/16:1(9Z)/0:0) + Phosphate; catalysed by Phosphatidate phosphatase LPIN1 (LPIN1)
5. DG(20:0/16:1(9Z)/0:0) + Docosanoyl-CoA => Coenzyme A + TG(20:0/16:1(9Z)/22:0); catalysed by Diacylglycerol O-acyltransferase 1 (DGAT1)

Linked pathways:
Glycolysis via Dihydroxyacetone phosphate

Proteins:
Glycerol-3-phosphate acyltransferase 1, mitochondrial (GPAM, Q9HCL2); Glycerol-3-phosphate dehydrogenase [NAD(+)], cytoplasmic (GPD1, P21695); 1-acyl-sn-glycerol-3-phosphate acyltransferase alpha (AGPAT1, Q99943); Diacylglycerol O-acyltransferase 1 (DGAT1, O75907); Phosphatidate phosphatase LPIN1 (LPIN1, Q14693)

Metabolites:
Coenzyme A; DG(20:0/16:1(9Z)/0:0); Dihydroxyacetone phosphate; Docosanoyl-CoA; Eicosanoyl-CoA; Glycerol 3-phosphate; Hydrogen Ion; LPA(20:0/0:0); NAD; NADH; PA(20:0/16:1(9Z)); Palmitoleyl-CoA; Phosphate; TG(20:0/16:1(9Z)/22:0); Water

References:
PMID 18238778, PMID 21873652, PMID 16214399, PMID 8944226, PMID 24549054, PMID 7772607, PMID 14702039, PMID 17974005